Sulfur metabolism in Escherichia coli 99 0816
Subsystem of AGORA2 Escherichia coli 99 0816, a genome-scale metabolic model of Escherichia coli 99 0816, version 2.01. It holds 12 reactions and 21 genes.

- S-Alkyl-L-cysteine S-oxide ⇌ 2-aminoacrylic acid + Alkyl sulfenate in the cytosol. S-Alkyl-L-cysteine S-oxide alkyl-sulfenate-lyase, encoded by WP_001302355.1 or BC70_RS07150.
- 2 Aryl thiol + Hydroperoxide ⇌ H2O + alcohol + Oxidized thiol-containing reductant (R-S-S-R) in the cytosol. thiol-containing-reductant:hydroperoxide oxidoreductase, encoded by WP_001068682.1 or WP_000152320.1.
- H2O + S-Methyl-3-phospho-1-thio-D-glycerate ⇌ H+ + S-Methyl-1-thio-D-glycerate + phosphate in the cytosol. S-Methyl-3-phospho-1-thio-D-glycerate phosphohydrolase, encoded by BC70_RS05495 or WP_000032691.1.
- phosphate + Sulfoacetaldehyde → Acetyl phosphate + H+ + Sulfite in the cytosol. Sulfoacetaldehyde acetyltransferase (EC 2.3.3.15), encoded by WP_001285914.1 or BC70_RS21795.
- 5 H+ + 3 NADPH + Sulfite → 3 H2O + Hydrogen sulfide + 3 NADP+ in the cytosol. sulfite reductase (NADPH2) (EC 1.8.1.2), encoded by 1005430.3.3433_14.peg or 1005430.3.3434_15.peg.
- 2 Reduced glutathione + thiosulfate(2-) ⇌ Oxidized glutathione + Hydrogen sulfide + Sulfite in the cytosol. Thiosulfate thiol sulfurtransferase, encoded by WP_000144581.1. MetaNetX MNXR84885.
- hydrogen cyanide + thiosulfate(2-) ⇌ H+ + Sulfite + thiocyanate in the cytosol. Thiosulfate Sulfurtransferase (EC 2.8.1.1), encoded by BC70_RS05285. MetaNetX MNXR68599.
- ATP + GTP + H2O + sulfate → 5-adenylyl sulfate(2-) + GDP + phosphate + Diphosphate in the cytosol. Sulfate adenyltransferase (EC 2.7.7.4), encoded by BC70_RS08150 and (WP_000372111.1 or BC70_RS08145). MetaNetX MNXR69878.
- 2-Oxoglutarate + O2 + Taurine → Aminoacetaldehyde + CO2 + H+ + Sulfite + Succinate in the cytosol. Taurine dioxygenase (EC 1.14.11.17), encoded by BC70_RS21620. MetaNetX MNXR69939.
- Reduced FMN + O2 + Taurine → Aminoacetaldehyde + FMN + H2O + H+ + Sulfite in the cytosol. FMN-dependent monooxygenase taurine, encoded by WP_000055981.1 or BC70_RS11455. MetaNetX MNXR82821.
- H2O + Phosphoadenosine phosphosulfate + Reduced thioredoxin → AMP + 2 H+ + phosphate + Sulfite + Oxidized thioredoxin in the cytosol. AMP,sulfite:thioredoxin-disulfide oxidoreductase(adenosine-5-phosphosulfate-forming) (EC 1.8.4.10), encoded by BC70_RS08095 and unknown gene. MetaNetX MNXR81713.
- H+ + NADPH + Oxidized thioredoxin ⇌ NADP+ + Reduced thioredoxin in the cytosol. Thioredoxin reductase (EC 1.8.1.9), encoded by BC70_RS11230 or WP_000537418.1. MetaNetX MNXR84310.